Lactobacillus salivarius strain KLW002 (Tjmoutinho/Lactobacillus): Retinol metabolism
Organism: Ligilactobacillus salivarius
4 reactions and 3 genes.
The model file names no subsystems; reactions are grouped by the subsystem or pathway that their identifiers have in BiGG, VMH, KEGG or MetaCyc, so a group may be only a fragment of its pathway.

1. Palmitoyl-CoA:retinol O-acyltransferase (rxn01701_c), EC 2.3.1.76
   Palmitoyl-CoA + Retinol <=> CoA + Retinol palmitate  (cytosol)
   Genes: 1624__SBML_DOT\SBML_DOT__peg_._26

2. Acyl-CoA:retinol O-acyltransferase (rxn06160_c), EC 2.3.1.76
   Retinol + Acyl-CoA <=> CoA + H+ + Retinyl ester  (cytosol)
   Genes: 1624__SBML_DOT\SBML_DOT__peg_._26

3. Retinol:NAD+ oxidoreductase (rxn01530_c), EC 1.1.1.1, 1.1.1.105
   NAD + Retinol <=> NADH + H+ + Retinal  (cytosol)
   Genes: 1624__SBML_DOT\SBML_DOT__peg_._1108 or 1624__SBML_DOT\SBML_DOT__peg_._927

4. Palmitoyl-CoA:retinol O-acyltransferase (rxn11892_c), EC 2.3.1.76
   Palmitoyl-CoA + 11-cis-Retinol <=> CoA + 11-cis-Retinyl palmitate  (cytosol)
   Genes: 1624__SBML_DOT\SBML_DOT__peg_._26